One subsystem of AGORA2 Helicobacter pylori HP260BFii, a genome-scale metabolic model of Helicobacter pylori HP260BFii, version 2.01: 148 reactions and 32 genes (part 1 of 2).
Reactions are grouped by the subsystem they have in other AGORA2 strains.

1. S-adenosylhomocysteine nucleosidase, EC 3.2.2.9
   S-Adenosyl-L-homocysteine + H2O => Adenine + S-Ribosyl-L-homocysteine  (cytoplasm)

2. 14-methyl-hexa-decanoyl-ACP[acyl-carrier-protein] transferase, EC 2.3.1.180
   14-methyl-hexa-decanoyl-ACP + CoA <=> acyl carrier protein + fa12coa,Anteiso-C17:0 CoA Anteisoheptadecanoyl-CoA  (cytoplasm)
   Genes: WP_001954523.1 or HMPREF1451_RS07320
   MetaNetX MNXR53361

3. 2-methylbutanoyl-CoA[acyl-carrier-protein] transferase, EC 2.3.1.180
   2-methylbutanoyl-CoA(4-) + acyl carrier protein <=> 2-methylbutanoyl-ACP,2-methylbutyryl-ACP + CoA  (cytoplasm)
   Genes: WP_001954523.1 or HMPREF1451_RS07320
   MetaNetX MNXR53357

4. 12-methyl-tetra-decanoyl-ACP[acyl-carrier-protein] transferase, EC 2.3.1.180
   12-methyl-tetra-decanoyl-ACP + CoA <=> acyl carrier protein + fa4coa,Anteiso-C15:0 CoA Anteisopentadecanoyl-CoA  (cytoplasm)
   Genes: HMPREF1451_RS07320 or WP_001954523.1
   MetaNetX MNXR53360

5. 2-methylpropionyl-CoA[acyl-carrier-protein] transferase, EC 2.3.1.180
   acyl carrier protein + isobutyryl-CoA(4-) <=> 2-methylpropionyl-ACP,isobutyryl-ACP + CoA  (cytoplasm)
   Genes: WP_001954523.1 or HMPREF1451_RS07320
   MetaNetX MNXR53359

6. 14-methyl-pentadecanoyl-ACP[acyl-carrier-protein] transferase, EC 2.3.1.180
   14-methyl-pentadecanoyl-ACP + CoA <=> acyl carrier protein + fa6coa,Iso-C16:0 CoA Isohexadecanoyl-CoA  (cytoplasm)
   Genes: WP_001954523.1 or HMPREF1451_RS07320
   MetaNetX MNXR53365

7. 15-methyl-hexa-decanoyl-ACP[acyl-carrier-protein] transferase, EC 2.3.1.180
   15-methyl-hexa-decanoyl-ACP + CoA <=> acyl carrier protein + fa11coa, Iso-C17:0 CoA Isoheptadecanoyl-CoA  (cytoplasm)
   Genes: WP_001954523.1 or HMPREF1451_RS07320
   MetaNetX MNXR53363

8. 13-methyl-tetra-decanoyl-ACP[acyl-carrier-protein] transferase, EC 2.3.1.180
   13-methyl-tetra-decanoyl-ACP + CoA <=> acyl carrier protein + fa3coa,Iso-C15:0 CoA Isopentadecanoyl-CoA  (cytoplasm)
   Genes: HMPREF1451_RS07320 or WP_001954523.1
   MetaNetX MNXR53362

9. 12-methyl-tridecanoyl-ACP[acyl-carrier-protein] transferase, EC 2.3.1.180
   12-methyl-tridecanoyl-ACP + CoA <=> acyl carrier protein + fa1coa,Iso-C14:0 CoA Isotetradecanoyl-CoA  (cytoplasm)
   Genes: HMPREF1451_RS07320 or WP_001954523.1
   MetaNetX MNXR53364

10. 3-methylbutanoyl-CoA[acyl-carrier-protein] transferase, EC 2.3.1.180
   acyl carrier protein + Isovaleryl-CoA <=> 3-methylbutanoyl-ACP,isovaleryl-ACP + CoA  (cytoplasm)
   Genes: WP_001954523.1 or HMPREF1451_RS07320
   MetaNetX MNXR53358

11. Malonyl CoAacyl carrier protein S malonyltransferase
   acyl carrier protein + Malonyl-CoA => CoA + Malonyl-[acyl-carrier protein]  (cytoplasm)
   Genes: WP_001954523.1 or HMPREF1451_RS07320

12. hexadecanoyl-ACP[acyl-carrier-protein] transferase, EC 2.3.1.180
   CoA + Palmitoyl-ACP (n-C16:0ACP) <=> acyl carrier protein + Palmitoyl-CoA (n-C16:0CoA)  (cytoplasm)
   Genes: WP_001954523.1 or HMPREF1451_RS07320
   MetaNetX MNXR78083

13. stearyl-ACP[acyl-carrier-protein] transferase, EC 2.3.1.180
   CoA + Octadecanoyl-ACP (n-C18:0ACP) <=> acyl carrier protein + Stearoyl-CoA (n-C18:0CoA)  (cytoplasm)
   Genes: WP_001954523.1 or HMPREF1451_RS07320
   MetaNetX MNXR53368

14. tetradecanoyl-ACP[acyl-carrier-protein] transferase, EC 2.3.1.180
   CoA + Myristoyl-ACP (n-C14:0ACP) <=> acyl carrier protein + Tetradecanoyl-CoA (n-C14:0CoA)  (cytoplasm)
   Genes: WP_001954523.1 or HMPREF1451_RS07320
   MetaNetX MNXR53366

15. myristoyl-1-acylglycerol-3-phosphate O-acyltransferase, EC 2.3.1.51
   1-tetradecanoyl-sn-glycerol 3-phosphate + Tetradecanoyl-CoA (n-C14:0CoA) => CoA + 1,2-ditetradecanoyl-sn-glycerol 3-phosphate  (cytoplasm)
   Genes: HMPREF1451_RS04065
   MetaNetX MNXR94333

16. CDP-diacylglycerol synthetase (n-C14:0), EC 2.7.7.41
   CTP + H+ + 1,2-ditetradecanoyl-sn-glycerol 3-phosphate => CDP-1,2-ditetradecanoylglycerol + Diphosphate  (cytoplasm)
   Genes: HMPREF1451_RS07890 or WP_001944831.1
   MetaNetX MNXR82152

17. CDP-Diacylglycerol pyrophostatase (n-C14:0), EC 3.6.1.26
   CDP-1,2-ditetradecanoylglycerol + H2O => CMP + 2 H+ + 1,2-ditetradecanoyl-sn-glycerol 3-phosphate  (cytoplasm)
   Genes: HMPREF1451_RS09745
   MetaNetX MNXR81884

18. Phosphatidylglycerol synthase (n-C14:0), EC 2.7.8.5
   CDP-1,2-ditetradecanoylglycerol + Glycerol 3-phosphate => CMP + H+ + Phosphatidylglycerophosphate (ditetradecanoyl, n-C14:0)  (cytoplasm)
   Genes: WP_025450308.1 or HMPREF1451_RS0102240
   MetaNetX MNXR69693

19. phosphatidylglycerol phosphate phosphatase (n-C14:0), EC 3.1.3.27
   H2O + Phosphatidylglycerophosphate (ditetradecanoyl, n-C14:0) => Phosphatidylglycerol (ditetradecanoyl, n-C14:0) + phosphate  (cytoplasm)
   Genes: HMPREF1451_RS06160 or WP_001955050.1
   MetaNetX MNXR94243

20. myristoyl-cardiolipin synthase, EC 2.7.8.-
   2 Phosphatidylglycerol (ditetradecanoyl, n-C14:0) <=> cardiolipin (tetratetradecanoyl, n-C14:0) + Glycerol  (cytoplasm)
   Genes: HMPREF1451_RS07775
   MetaNetX MNXR94338

21. palmitoyl-cardiolipin synthase, EC 2.7.8.-
   2 Phosphatidylglycerol (dihexadecanoyl, n-C16:0) <=> cardiolipin (tetrahexadecanoyl, n-C16:0) + Glycerol  (cytoplasm)
   Genes: HMPREF1451_RS07775
   MetaNetX MNXR80553

22. stearoyl-cardiolipin synthase, EC 2.7.8.-
   2 Phosphatidylglycerol (dioctadecanoyl, n-C18:0) <=> cardiolipin (tetraoctadecanoyl, n-C18:0) + Glycerol  (cytoplasm)
   Genes: HMPREF1451_RS07775
   MetaNetX MNXR80555

23. anteisopentadecanoyl-cardiolipin synthase, EC 2.7.8.-
   2 Phosphatidylglycerol (12-methyl-tetradecanoyl, anteiso-C15) <=> cardiolipin (12-methyl-tetradecanoyl, anteiso-C15) + Glycerol  (cytoplasm)
   Genes: HMPREF1451_RS07775
   MetaNetX MNXR80560

24. anteisoheptadecanoyl-cardiolipin synthase, EC 2.7.8.-
   2 Phosphatidylglycerol (14-methyl-hexadecanoyl, anteiso-C17) <=> cardiolipin (14-methyl-hexadecanoyl, anteiso-C17) + Glycerol  (cytoplasm)
   Genes: HMPREF1451_RS07775
   MetaNetX MNXR80557

25. isotetradecanoyl-cardiolipin synthase, EC 2.7.8.-
   2 Phosphatidylglycerol (12-methyltridecanoyl, iso-C14) <=> cardiolipin (12-methyl-tridecanoyl, iso-C14) + Glycerol  (cytoplasm)
   Genes: HMPREF1451_RS07775
   MetaNetX MNXR80558

26. isopentadecanoyl-cardiolipin synthase, EC 2.7.8.-
   2 Phosphatidylglycerol (13-methyltetradecanoyl, iso-C15) <=> cardiolipin (13-methyl-tetradecanoyl, iso-C15) + Glycerol  (cytoplasm)
   Genes: HMPREF1451_RS07775
   MetaNetX MNXR80559

27. isohexadecanoyl-cardiolipin synthase, EC 2.7.8.-
   2 Phosphatidylglycerol (14-methylpentadecanoyl, iso-C16) <=> cardiolipin (14-methyl-pentadecanoyl, iso-C16) + Glycerol  (cytoplasm)
   Genes: HMPREF1451_RS07775
   MetaNetX MNXR80561

28. isoheptadecanoyl-cardiolipin synthase, EC 2.7.8.-
   2 Phosphatidylglycerol (15-methyl-hexadecanoyl, iso-C17) <=> cardiolipin (15-methyl-hexadecanoyl, iso-C17) + Glycerol  (cytoplasm)
   Genes: HMPREF1451_RS07775
   MetaNetX MNXR80556

29. Phosphatidylserine syntase (n-C14:0), EC 2.7.8.8
   CDP-1,2-ditetradecanoylglycerol + L-serine => CMP + H+ + phosphatidylserine (ditetradecanoyl, n-C14:0)  (cytoplasm)
   Genes: HMPREF1451_RS08685 or WP_001122213.1
   MetaNetX MNXR69813

30. Phosphatidylserine decarboxylase (n-C14:0), EC 4.1.1.65
   H+ + phosphatidylserine (ditetradecanoyl, n-C14:0) => CO2 + phosphatidylethanolamine (ditetradecanoyl, n-C14:0)  (cytoplasm)
   Genes: WP_001954104.1
   MetaNetX MNXR69802

31. stearoyl-1-acylglycerol-3-phosphate O-acyltransferase, EC 2.3.1.51
   1-octadecanoyl-sn-glycerol 3-phosphate + Stearoyl-CoA (n-C18:0CoA) => CoA + 1,2-dioctadecanoyl-sn-glycerol 3-phosphate  (cytoplasm)
   Genes: HMPREF1451_RS04065
   MetaNetX MNXR94334

32. CDP-diacylglycerol synthetase (n-C18:0), EC 2.7.7.41
   CTP + H+ + 1,2-dioctadecanoyl-sn-glycerol 3-phosphate => CDP-1,2-dioctadecanoylglycerol + Diphosphate  (cytoplasm)
   Genes: WP_001944831.1 or HMPREF1451_RS07890
   MetaNetX MNXR82154

33. CDP-Diacylglycerol pyrophostatase (n-C18:0), EC 3.6.1.26
   CDP-1,2-dioctadecanoylglycerol + H2O => CMP + 2 H+ + 1,2-dioctadecanoyl-sn-glycerol 3-phosphate  (cytoplasm)
   Genes: HMPREF1451_RS09745
   MetaNetX MNXR81886

34. Phosphatidylglycerol synthase (n-C18:0), EC 2.7.8.5
   CDP-1,2-dioctadecanoylglycerol + Glycerol 3-phosphate => CMP + H+ + Phosphatidylglycerophosphate (dioctadecanoyl, n-C18:0)  (cytoplasm)
   Genes: HMPREF1451_RS0102240 or WP_025450308.1
   MetaNetX MNXR69698

35. phosphatidylglycerol phosphate phosphatase (n-C18:0), EC 3.1.3.27
   H2O + Phosphatidylglycerophosphate (dioctadecanoyl, n-C18:0) => Phosphatidylglycerol (dioctadecanoyl, n-C18:0) + phosphate  (cytoplasm)
   Genes: HMPREF1451_RS06160 or WP_001955050.1
   MetaNetX MNXR69686

36. Phosphatidylserine syntase (n-C18:0), EC 2.7.8.8
   CDP-1,2-dioctadecanoylglycerol + L-serine => CMP + H+ + phosphatidylserine (dioctadecanoyl, n-C18:0)  (cytoplasm)
   Genes: HMPREF1451_RS08685 or WP_001122213.1
   MetaNetX MNXR69817

37. Phosphatidylserine decarboxylase (n-C18:0), EC 4.1.1.65
   H+ + phosphatidylserine (dioctadecanoyl, n-C18:0) => CO2 + phosphatidylethanolamine (dioctadecanoyl, n-C18:0)  (cytoplasm)
   Genes: WP_001954104.1
   MetaNetX MNXR69806

38. palmitoyl-1-acylglycerol-3-phosphate O-acyltransferase, EC 2.3.1.51
   1-hexadecanoyl-sn-glycerol 3-phosphate + Palmitoyl-CoA (n-C16:0CoA) => CoA + 1,2-dihexadecanoyl-sn-glycerol 3-phosphate  (cytoplasm)
   Genes: HMPREF1451_RS04065
   MetaNetX MNXR94332

39. CDP-diacylglycerol synthetase (n-C16:0), EC 2.7.7.41
   CTP + H+ + 1,2-dihexadecanoyl-sn-glycerol 3-phosphate => CDP-1,2-dihexadecanoylglycerol + Diphosphate  (cytoplasm)
   Genes: WP_001944831.1 or HMPREF1451_RS07890
   MetaNetX MNXR82153

40. CDP-Diacylglycerol pyrophostatase (n-C16:0), EC 3.6.1.26
   CDP-1,2-dihexadecanoylglycerol + H2O => CMP + 2 H+ + 1,2-dihexadecanoyl-sn-glycerol 3-phosphate  (cytoplasm)
   Genes: HMPREF1451_RS09745
   MetaNetX MNXR81885

41. Phosphatidylglycerol synthase (n-C16:0), EC 2.7.8.5
   CDP-1,2-dihexadecanoylglycerol + Glycerol 3-phosphate => CMP + H+ + Phosphatidylglycerophosphate (dihexadecanoyl, n-C16:0)  (cytoplasm)
   Genes: WP_025450308.1 or HMPREF1451_RS0102240
   MetaNetX MNXR69695

42. phosphatidylglycerol phosphate phosphatase (n-C16:0), EC 3.1.3.27
   H2O + Phosphatidylglycerophosphate (dihexadecanoyl, n-C16:0) => Phosphatidylglycerol (dihexadecanoyl, n-C16:0) + phosphate  (cytoplasm)
   Genes: HMPREF1451_RS06160 or WP_001955050.1
   MetaNetX MNXR69683

43. Phosphatidylserine syntase (n-C16:0), EC 2.7.8.8
   CDP-1,2-dihexadecanoylglycerol + L-serine => CMP + H+ + phosphatidylserine (dihexadecanoyl, n-C16:0)  (cytoplasm)
   Genes: WP_001122213.1 or HMPREF1451_RS08685
   MetaNetX MNXR69815

44. Phosphatidylserine decarboxylase (n-C16:0), EC 4.1.1.65
   H+ + phosphatidylserine (dihexadecanoyl, n-C16:0) => CO2 + phosphatidylethanolamine (dihexadecanoyl, n-C16:0)  (cytoplasm)
   Genes: WP_001954104.1
   MetaNetX MNXR69804

45. isotetradecanoyl-1-acylglycerol-3-phosphate O-acyltransferase, EC 2.3.1.51
   1-isotetradecanoyl-sn-glycerol 3-phosphate (12-methyl-tridecanoyl, iso-C14) + fa1coa,Iso-C14:0 CoA Isotetradecanoyl-CoA => CoA + H+ + 1,2-diisotetradecanoyl-sn-glycerol 3-phosphate (12-methyl-tridecanoyl, iso-C14)  (cytoplasm)
   Genes: HMPREF1451_RS04065
   MetaNetX MNXR28673

46. isotetradecanoyl-phosphatidate cytidylyltransferase, EC 2.7.7.41
   CTP + H+ + 1,2-diisotetradecanoyl-sn-glycerol 3-phosphate (12-methyl-tridecanoyl, iso-C14) => CDP-1,2-diisotetradecanoylglycerol (12-methyl-tridecanoyl, iso-C14) + Diphosphate  (cytoplasm)
   Genes: WP_001944831.1 or HMPREF1451_RS07890
   MetaNetX MNXR80503

47. isotetradecanoyl-CDPdiacylglycerolsn-glycerol-3-phosphate 3-phosphatidyltransferase, EC 2.7.8.5
   CDP-1,2-diisotetradecanoylglycerol (12-methyl-tridecanoyl, iso-C14) + Glycerol 3-phosphate => CMP + H+ + Phosphatidylglycerophosphate (12-methyltridecanoyl, iso-C14)  (cytoplasm)
   Genes: HMPREF1451_RS0102240 or WP_025450308.1
   MetaNetX MNXR28718

48. isotetradecanoyl-Phosphatidylglycerophosphate phosphohydrolase, EC 3.1.3.27
   H2O + Phosphatidylglycerophosphate (12-methyltridecanoyl, iso-C14) => Phosphatidylglycerol (12-methyltridecanoyl, iso-C14) + phosphate  (cytoplasm)
   Genes: WP_001955050.1 or HMPREF1451_RS06160
   MetaNetX MNXR28724

49. isotetradecanoyl-CDPdiacylglycerol-serine O-phosphatidyltransferase, EC 2.7.8.8
   CDP-1,2-diisotetradecanoylglycerol (12-methyl-tridecanoyl, iso-C14) + L-serine => CMP + H+ + Phosphatidylserine (12-methyl-tridecanoyl, iso-C14)  (cytoplasm)
   Genes: HMPREF1451_RS08685 or WP_001122213.1
   MetaNetX MNXR28685

50. isotetradecanoyl-phosphatidylserine decarboxylase, EC 4.1.1.65
   H+ + Phosphatidylserine (12-methyl-tridecanoyl, iso-C14) => CO2 + Phosphatidylethanolamine (12-methyl-tridecanoyl, iso-C14)  (cytoplasm)
   Genes: WP_001954104.1
   MetaNetX MNXR28691

51. isotetradecanoyl-glycerol-3-phosphate O-acyltransferase, EC 2.3.1.15
   Glycerol 3-phosphate + H+ + fa1coa,Iso-C14:0 CoA Isotetradecanoyl-CoA => 1-isotetradecanoyl-sn-glycerol 3-phosphate (12-methyl-tridecanoyl, iso-C14) + CoA  (cytoplasm)
   Genes: WP_025448286.1 or (HMPREF1451_RS07830 and HMPREF1451_RS03310)
   MetaNetX MNXR28664

52. isopentadecanoyl-1-acylglycerol-3-phosphate O-acyltransferase, EC 2.3.1.51
   1-isopentadecanoyl-sn-glycerol 3-phosphate (13-methyl-tetradecanoyl, iso-C15) + fa3coa,Iso-C15:0 CoA Isopentadecanoyl-CoA => CoA + H+ + 1,2-diisopentadecanoyl-sn-glycerol 3-phosphate (13-methyl-tetradecanoyl, iso-C15)  (cytoplasm)
   Genes: HMPREF1451_RS04065
   MetaNetX MNXR28674

53. isopentadecanoyl-phosphatidate cytidylyltransferase, EC 2.7.7.41
   CTP + H+ + 1,2-diisopentadecanoyl-sn-glycerol 3-phosphate (13-methyl-tetradecanoyl, iso-C15) => CDP-1,2-diisopentadecanoylglycerol (13-methyl-tetradecanoyl, iso-C15) + Diphosphate  (cytoplasm)
   Genes: WP_001944831.1 or HMPREF1451_RS07890
   MetaNetX MNXR80504

54. isopentadecanoyl-CDPdiacylglycerolsn-glycerol-3-phosphate 3-phosphatidyltransferase, EC 2.7.8.5
   CDP-1,2-diisopentadecanoylglycerol (13-methyl-tetradecanoyl, iso-C15) + Glycerol 3-phosphate => CMP + H+ + Phosphatidylglycerophosphate (13-methyltetradecanoyl, iso-C15)  (cytoplasm)
   Genes: WP_025450308.1 or HMPREF1451_RS0102240
   MetaNetX MNXR28719

55. isopentadecanoyl-Phosphatidylglycerophosphate phosphohydrolase, EC 3.1.3.27
   H2O + Phosphatidylglycerophosphate (13-methyltetradecanoyl, iso-C15) => Phosphatidylglycerol (13-methyltetradecanoyl, iso-C15) + phosphate  (cytoplasm)
   Genes: HMPREF1451_RS06160 or WP_001955050.1
   MetaNetX MNXR28725

56. isopentadecanoyl-CDPdiacylglycerol-serine O-phosphatidyltransferase, EC 2.7.8.8
   CDP-1,2-diisopentadecanoylglycerol (13-methyl-tetradecanoyl, iso-C15) + L-serine => CMP + H+ + Phosphatidylserine (13-methyl-tetradecanoyl, iso-C15)  (cytoplasm)
   Genes: HMPREF1451_RS08685 or WP_001122213.1
   MetaNetX MNXR28686

57. isopentadecanoyl-phosphatidylserine decarboxylase, EC 4.1.1.65
   H+ + Phosphatidylserine (13-methyl-tetradecanoyl, iso-C15) => CO2 + Phosphatidylethanolamine (13-methyl-tetradecanoyl, iso-C15)  (cytoplasm)
   Genes: WP_001954104.1
   MetaNetX MNXR28692

58. isopentadecanoyl-glycerol-3-phosphate O-acyltransferase, EC 2.3.1.15
   Glycerol 3-phosphate + H+ + fa3coa,Iso-C15:0 CoA Isopentadecanoyl-CoA => 1-isopentadecanoyl-sn-glycerol 3-phosphate (13-methyl-tetradecanoyl, iso-C15) + CoA  (cytoplasm)
   Genes: WP_025448286.1 or (HMPREF1451_RS07830 and HMPREF1451_RS03310)
   MetaNetX MNXR28665

59. isoheptadecanoyl-1-acylglycerol-3-phosphate O-acyltransferase, EC 2.3.1.51
   1-isoheptadecanoyl-sn-glycerol 3-phosphate (15-methyl-hexadecanoyl, iso-C17) + fa11coa, Iso-C17:0 CoA Isoheptadecanoyl-CoA => CoA + 1,2-diisoheptadecanoyl-sn-glycerol 3-phosphate (15-methyl-hexadecanoyl, iso-C17)  (cytoplasm)
   Genes: HMPREF1451_RS04065
   MetaNetX MNXR28672

60. isoheptadecanoyl-phosphatidate cytidylyltransferase, EC 2.7.7.41
   CTP + H+ + 1,2-diisoheptadecanoyl-sn-glycerol 3-phosphate (15-methyl-hexadecanoyl, iso-C17) => CDP-1,2-diisoheptadecanoylglycerol (15-methyl-hexadecanoyl, iso-C17) + Diphosphate  (cytoplasm)
   Genes: HMPREF1451_RS07890 or WP_001944831.1
   MetaNetX MNXR80501

61. isoheptadecanoyl-CDPdiacylglycerolsn-glycerol-3-phosphate 3-phosphatidyltransferase, EC 2.7.8.5
   CDP-1,2-diisoheptadecanoylglycerol (15-methyl-hexadecanoyl, iso-C17) + Glycerol 3-phosphate => CMP + H+ + Phosphatidylglycerophosphate (15-methyl-hexadecanoyl, iso-C17)  (cytoplasm)
   Genes: HMPREF1451_RS0102240 or WP_025450308.1
   MetaNetX MNXR28716

62. isoheptadecanoyl-Phosphatidylglycerophosphate phosphohydrolase, EC 3.1.3.27
   H2O + Phosphatidylglycerophosphate (15-methyl-hexadecanoyl, iso-C17) => Phosphatidylglycerol (15-methyl-hexadecanoyl, iso-C17) + phosphate  (cytoplasm)
   Genes: HMPREF1451_RS06160 or WP_001955050.1
   MetaNetX MNXR28722

63. isoheptadecanoyl-CDPdiacylglycerol-serine O-phosphatidyltransferase, EC 2.7.8.8
   CDP-1,2-diisoheptadecanoylglycerol (15-methyl-hexadecanoyl, iso-C17) + L-serine => CMP + H+ + Phosphatidylserine (15-methyl-hexadecanoyl, iso-C17)  (cytoplasm)
   Genes: HMPREF1451_RS08685 or WP_001122213.1
   MetaNetX MNXR28683

64. isoheptadecanoyl-phosphatidylserine decarboxylase, EC 4.1.1.65
   H+ + Phosphatidylserine (15-methyl-hexadecanoyl, iso-C17) => CO2 + Phosphatidylethanolamine (15-methyl-hexadecanoyl, iso-C17)  (cytoplasm)
   Genes: WP_001954104.1
   MetaNetX MNXR28689

65. isoheptadecanoyl-glycerol-3-phosphate O-acyltransferase, EC 2.3.1.15
   Glycerol 3-phosphate + fa11coa, Iso-C17:0 CoA Isoheptadecanoyl-CoA => 1-isoheptadecanoyl-sn-glycerol 3-phosphate (15-methyl-hexadecanoyl, iso-C17) + CoA  (cytoplasm)
   Genes: WP_025448286.1 or (HMPREF1451_RS07830 and HMPREF1451_RS03310)
   MetaNetX MNXR28662

66. isohexadecanoyl-1-acylglycerol-3-phosphate O-acyltransferase, EC 2.3.1.51
   1-isohexadecanoyl-sn-glycerol 3-phosphate (14-methyl-pentadecanoyl, iso-C16) + fa6coa,Iso-C16:0 CoA Isohexadecanoyl-CoA => CoA + H+ + 1,2-diisohexadecanoyl-sn-glycerol 3-phosphate (14-methyl-pentadecanoyl, iso-C16)  (cytoplasm)
   Genes: HMPREF1451_RS04065
   MetaNetX MNXR28676

67. isohexadecanoyl-phosphatidate cytidylyltransferase, EC 2.7.7.41
   CTP + H+ + 1,2-diisohexadecanoyl-sn-glycerol 3-phosphate (14-methyl-pentadecanoyl, iso-C16) => CDP-1,2-diisohexadecanoylglycerol (14-methyl-pentadecanoyl, iso-C16) + Diphosphate  (cytoplasm)
   Genes: WP_001944831.1 or HMPREF1451_RS07890
   MetaNetX MNXR80506

68. isohexadecanoyl-CDPdiacylglycerolsn-glycerol-3-phosphate 3-phosphatidyltransferase, EC 2.7.8.5
   CDP-1,2-diisohexadecanoylglycerol (14-methyl-pentadecanoyl, iso-C16) + Glycerol 3-phosphate => CMP + H+ + Phosphatidylglycerophosphate (14-methylpentadecanoyl, iso-C16)  (cytoplasm)
   Genes: HMPREF1451_RS0102240 or WP_025450308.1
   MetaNetX MNXR28721

69. isohexadecanoyl-Phosphatidylglycerophosphate phosphohydrolase, EC 3.1.3.27
   H2O + Phosphatidylglycerophosphate (14-methylpentadecanoyl, iso-C16) => Phosphatidylglycerol (14-methylpentadecanoyl, iso-C16) + phosphate  (cytoplasm)
   Genes: WP_001955050.1 or HMPREF1451_RS06160
   MetaNetX MNXR28727

70. isohexadecanoyl-CDPdiacylglycerol-serine O-phosphatidyltransferase, EC 2.7.8.8
   CDP-1,2-diisohexadecanoylglycerol (14-methyl-pentadecanoyl, iso-C16) + L-serine => CMP + H+ + Phosphatidylserine (14-methyl-pentadecanoyl, iso-C16)  (cytoplasm)
   Genes: WP_001122213.1 or HMPREF1451_RS08685
   MetaNetX MNXR28688

71. isohexadecanoyl-phosphatidylserine decarboxylase, EC 4.1.1.65
   H+ + Phosphatidylserine (14-methyl-pentadecanoyl, iso-C16) => CO2 + Phosphatidylethanolamine (14-methyl-pentadecanoyl, iso-C16)  (cytoplasm)
   Genes: WP_001954104.1
   MetaNetX MNXR28694

72. isohexadecanoyl-glycerol-3-phosphate O-acyltransferase, EC 2.3.1.15
   Glycerol 3-phosphate + H+ + fa6coa,Iso-C16:0 CoA Isohexadecanoyl-CoA => 1-isohexadecanoyl-sn-glycerol 3-phosphate (14-methyl-pentadecanoyl, iso-C16) + CoA  (cytoplasm)
   Genes: WP_025448286.1 or (HMPREF1451_RS07830 and HMPREF1451_RS03310)
   MetaNetX MNXR28667

73. anteisopentadecanoyl-1-acylglycerol-3-phosphate O-acyltransferase, EC 2.3.1.51
   1-anteisopentadecanoyl-sn-glycerol 3-phosphate (12-methyl-tetradecanoyl, anteiso-C15) + fa4coa,Anteiso-C15:0 CoA Anteisopentadecanoyl-CoA => CoA + H+ + 1,2-dianteisopentadecanoyl-sn-glycerol 3-phosphate (12-methyl-tetradecanoyl, anteiso-C15)  (cytoplasm)
   Genes: HMPREF1451_RS04065
   MetaNetX MNXR28675

74. anteisopentadecanoyl-phosphatidate cytidylyltransferase, EC 2.7.7.41
   CTP + H+ + 1,2-dianteisopentadecanoyl-sn-glycerol 3-phosphate (12-methyl-tetradecanoyl, anteiso-C15) => CDP-1,2-dianteisopentadecanoylglycerol (12-methyl-tetradecanoyl, anteiso-C15) + Diphosphate  (cytoplasm)
   Genes: HMPREF1451_RS07890 or WP_001944831.1
   MetaNetX MNXR80505

Subsystem: Glycerophospholipid metabolism